Reactions with no subsystem in Lactiplantibacillus plantarum (part 2 of 2)
Subsystem of Lactobacillus plantarum strain Nizo2889 (Tjmoutinho/Lactobacillus), a genome-scale metabolic model of Lactiplantibacillus plantarum. It holds 288 reactions and 248 genes.

- NADPH + H+ + 12-methyl-3-oxo-tetra-decanoyl-ACP -> NADP + 12-methyl-3-hydroxy-tetra-decanoyl-ACP in the cytosol. 12-methyl-3-oxo-tetra-decanoyl-ACP:NADP+ oxidoreductase (EC 1.1.1.0), no gene assigned.
- 12-methyl-3-hydroxy-tetra-decanoyl-ACP -> H2O + 12-methyl-trans-tetra-dec-2-enoyl-ACP in the cytosol. 12-methyl-3-hydroxy-tetra-decanoyl-ACP hydro-lyase (EC 4.2.1.0), no gene assigned.
- NADH + H+ + 12-methyl-trans-tetra-dec-2-enoyl-ACP -> NAD + 12-methyl-tetra-decanoyl-ACP in the cytosol. 12-methyl-trans-tetra-dec-2-enoyl-ACP:NAD+ oxidoreductase (A-specific) (EC 1.3.1.0), encoded by 1590_._221_._peg_._2129.
- Malonyl-acyl-carrierprotein- + 12-methyl-tetra-decanoyl-ACP -> CO2 + ACP + 14-methyl-3-oxo-hexa-decanoyl-ACP in the cytosol. 12-methyl-tetra-decanoyl-ACP:malonyl-[acyl-carrier-protein] C-acyltransferase (decarboxylating) (EC 2.3.1.0), encoded by (1590_._221_._peg_._2119 or 1590_._221_._peg_._2824) and 1590_._221_._peg_._2123.
- NADPH + H+ + 14-methyl-3-oxo-hexa-decanoyl-ACP -> NADP + 14-methyl-3-hydroxy-hexa-decanoyl-ACP in the cytosol. 14-methyl-3-oxo-hexa-decanoyl-ACP:NADP+ oxidoreductase (EC 1.1.1.0), no gene assigned.
- 14-methyl-3-hydroxy-hexa-decanoyl-ACP -> H2O + 14-methyl-trans-hexa-dec-2-enoyl-ACP in the cytosol. 14-methyl-3-hydroxy-hexa-decanoyl-ACP hydro-lyase (EC 4.2.1.0), no gene assigned.
- NADH + H+ + 14-methyl-trans-hexa-dec-2-enoyl-ACP -> NAD + 14-methyl-hexa-decanoyl-ACP in the cytosol. 14-methyl-trans-hexa-dec-2-enoyl-ACP:NAD+ oxidoreductase (A-specific) (EC 1.3.1.0), encoded by 1590_._221_._peg_._2129.
- -> DNA replication in the cytosol. DNA replication, encoded by 1590_._221_._peg_._1149 and 1590_._221_._peg_._2274 and 1590_._221_._peg_._2275 and 1590_._221_._peg_._2282 and 1590_._221_._peg_._2307 and 1590_._221_._peg_._2316 and 1590_._221_._peg_._2317 and 1590_._221_._peg_._2324 and 1590_._221_._peg_._2468 and 1590_._221_._peg_._2484 and 1590_._221_._peg_._2577 and 1590_._221_._peg_._2923 and 1590_._221_._peg_._2934 and 1590_._221_._peg_._761 and 1590_._221_._peg_._81 and 1590_._221_._peg_._82 and 1590_._221_._peg_._85 and 1590_._221_._peg_._86 and 1590_._221_._peg_._88.
- ATP + Guanidinoethyl methyl phosphate <-> ADP + H+ + N'-Phosphoguanidinoethyl methyl phosphate in the cytosol. ATP:guanidinoethyyl-methyl-phosphate phosphotransferase (EC 2.7.3.7), encoded by 1590_._221_._peg_._1821.
- ATP + H+ + ribose-5-phosphate <-> ADP + Ribose 1,5-bisphosphate in the cytosol. ATP:D-ribose-5-phosphate 1-phosphotransferase (EC 2.7.1.18), encoded by 1590_._221_._peg_._2740.
- 24 UDP-glucose + Isopentadecanoyllipoteichoic acid (n=24), linked, unsubstituted <-> 24 UDP + Isopentadecanoyllipoteichoic acid (n=24), linked, glucose substituted in the cytosol. isopentadecanoyl-lipoteichoic acid synthesis (n=24), linked, glucose substituted (EC 2.4.1.52), encoded by 1590_._221_._peg_._1629 or 1590_._221_._peg_._1630 or 1590_._221_._peg_._1631 or 1590_._221_._peg_._1664.
- CTP + 1,2-diisohexadecanoyl-sn-glycerol 3-phosphate <-> PPi + H+ + CDP-1,2-diisohexadecanoylglycerol in the cytosol. isohexadecanoyl-phosphatidate cytidylyltransferase (EC 2.7.7.41), encoded by 1590_._221_._peg_._1102.
- CMP-N-acetylneuraminate + GT1a <-> CMP + H+ + GQ1 in the cytosol. rxn03463 (EC 2.4.99.8), encoded by 1590_._221_._peg_._2496.
- Neu5Ac + GT1b <-> H2O + GQ1 in the cytosol. Acylneuraminyl hydrolase (EC 3.2.1.18), encoded by 1590_._221_._peg_._26.
- H2O + LACT <-> D-Glucose + Galactose in the cytosol. Lactose galactohydrolase (EC 3.2.1.108, 3.2.1.23), encoded by 1590_._221_._peg_._3023 or 1590_._221_._peg_._3036 or 1590_._221_._peg_._3022 or 1590_._221_._peg_._3036.
- H2O + Maltopentaose <-> D-Glucose + Maltotetraose in the cytosol. Maltodextrin glucosidase (maltopentaose), encoded by 1590_._221_._peg_._225 or 1590_._221_._peg_._239 or 1590_._221_._peg_._242.
- H2O + Maltohexaose <-> D-Glucose + Maltopentaose in the cytosol. Maltodextrin glucosidase (maltohexaose), encoded by 1590_._221_._peg_._225 or 1590_._221_._peg_._239 or 1590_._221_._peg_._242.
- H2O + Maltotetraose <-> D-Glucose + Amylotriose in the cytosol. Maltodextrin glucosidase (maltotetraose), encoded by 1590_._221_._peg_._225 or 1590_._221_._peg_._239 or 1590_._221_._peg_._242.
- D-Glucose <-> D-Fructose in the cytosol. D-glucose aldose-ketose-isomerase (EC 5.3.1.5), encoded by 1590_._221_._peg_._2707.
- ATP + D-Fructose <-> ADP + H+ + D-fructose-6-phosphate in the cytosol. ATP:D-fructose 6-phosphotransferase (EC 2.7.1.1, 2.7.1.4), encoded by 1590_._221_._peg_._1465 or 1590_._221_._peg_._235 or 1590_._221_._peg_._33.
- ITP + D-fructose-6-phosphate <-> H+ + IDP + D-fructose-1,6-bisphosphate in the cytosol. ITP:D-fructose-6-phosphate 1-phosphotransferase (EC 2.7.1.11), encoded by 1590_._221_._peg_._1614 or 1590_._221_._peg_._1969.
- UTP + D-fructose-6-phosphate <-> UDP + H+ + D-fructose-1,6-bisphosphate in the cytosol. UTP:D-fructose-6-phosphate 1-phosphotransferase (EC 2.7.1.11), encoded by 1590_._221_._peg_._1614 or 1590_._221_._peg_._1969.
- ADP + D-fructose-6-phosphate <-> AMP + 2 H+ + D-fructose-1,6-bisphosphate in the cytosol. ADP:D-fructose-6-phosphate 1-phosphotransferase (EC 2.7.1.146), encoded by 1590_._221_._peg_._1517 or 1590_._221_._peg_._55.
- CTP + D-fructose-6-phosphate <-> H+ + CDP + D-fructose-1,6-bisphosphate in the cytosol. CTP:D-fructose-6-phosphate 1-phosphotransferase (EC 2.7.1.11), encoded by 1590_._221_._peg_._1614 or 1590_._221_._peg_._1969.
- NAD + D-mannitol-1-phosphate <-> NADH + H+ + D-fructose-6-phosphate in the cytosol. D-Mannitol-1-phosphate:NAD+ 5-oxidoreductase (EC 1.1.1.17), encoded by 1590_._221_._peg_._279 or 1590_._221_._peg_._279.
- D-mannose-6-phosphate <-> D-fructose-6-phosphate in the cytosol. D-mannose-6-phosphate aldose-ketose-isomerase (EC 5.3.1.8), encoded by 1590_._221_._peg_._2737.
- D-glucose-6-phosphate <-> D-fructose-6-phosphate in the cytosol. D-glucose-6-phosphate aldose-ketose-isomerase (EC 5.3.1.9), encoded by 1590_._221_._peg_._2707.
- H2O + Maltoheptaose <-> D-Glucose + Maltohexaose in the cytosol. Maltodextrin glucosidase (maltoheptaose), encoded by 1590_._221_._peg_._225 or 1590_._221_._peg_._239 or 1590_._221_._peg_._242.
- H2O + alpha-Methyl-D-glucoside <-> D-Glucose + Methanol in the cytosol. beta-glucosidase (methyl-alpha-D-glucoside) (EC 3.2.1.21), encoded by 1590_._221_._peg_._26.
- H2O + beta-Methylglucoside <-> D-Glucose + Methanol in the cytosol. beta-glucosidase (EC 3.2.1.21), encoded by 1590_._221_._peg_._26.
- H2O + GA1 <-> Galactose + GA2 in the cytosol. Gal-beta1->3GalNAc-beta1->4Gal-beta1->4Glc-beta1->1'Cer galactohydrolase (EC 3.2.1.23), encoded by 1590_._221_._peg_._3036.
- H2O + GM2 <-> Neu5Ac + GA2 in the cytosol. rxn06752 (EC 3.2.1.18), encoded by 1590_._221_._peg_._26.
- Neu5Ac + LacCer <-> H2O + GM3 in the cytosol. rxn06394 (EC 3.2.1.18), encoded by 1590_._221_._peg_._26.
- H2O + GT1b <-> Neu5Ac + GD1b in the cytosol. rxn03467 (EC 3.2.1.18), encoded by 1590_._221_._peg_._26.
- Neu5Ac + GM1 <-> H2O + GD1a in the cytosol. rxn06760 (EC 3.2.1.18), encoded by 1590_._221_._peg_._26.
- CMP-N-acetylneuraminate + GD1a <-> CMP + H+ + GT1b in the cytosol. rxn03185 (EC 2.4.99.8), encoded by 1590_._221_._peg_._2496.
- CMP-N-acetylneuraminate + GM1 <-> CMP + H+ + GD1b in the cytosol. rxn06759 (EC 2.4.99.8), encoded by 1590_._221_._peg_._2496.
- ATP + Nucleoside phosphate <-> ADP + NDP in the cytosol. ATP:nucleoside-phosphate phosphotransferase (EC 2.7.4.4), encoded by 1590_._221_._peg_._2487.
- 24 ATP + 24 D-Alanine + Myristoyllipoteichoic acid (n=24), linked, unsubstituted -> 24 PPi + 24 AMP + 50 H+ + Myristoyllipoteichoic acid (n=24), linked, D-alanine substituted in the cytosol. myristoyl-lipoteichoic acid synthesis (n=24), unlinked, D-alanine substituted, encoded by 1590_._221_._peg_._1072.
- L-Serine + Homocysteine <-> H2O + Cystathionine in the cytosol. L-Serine hydro-lyase (adding homocysteine) (EC 4.2.1.22), encoded by 1590_._221_._peg_._290 or 1590_._221_._peg_._290.
- CTP + 1,2-ditetradec-7-enoyl-sn-glycerol 3-phosphate <-> PPi + H+ + CDP-1,2-ditetradec-7-enoylglycerol in the cytosol. CDP-diacylglycerol synthetase (n-C14:1) (EC 2.7.7.41), encoded by 1590_._221_._peg_._1102.
- NADH + H+ + Menaquinone 8 -> NAD + Menaquinol 8 in the cytosol. NADH dehydrogenase (menaquinone-8 & 0 protons) (EC 1.6.5.3), encoded by 1590_._221_._peg_._340.
- UDP-glucose + glucosyl-inner core oligosaccharide lipid A <-> UDP + galactosyl-glucosyl-inner core oligosaccharide lipid A in the cytosol. galactosyltransferase I (LPS core synthesis), encoded by 1590_._221_._peg_._714.
- NADH + H+ + 2-Demethylmenaquinone 8 <-> NAD + 2-Demethylmenaquinol 8 in the cytosol. quinone reductase (EC 1.6.5.2, 1.6.5.3), encoded by 1590_._221_._peg_._340.
- NAD + (R)-Mandelate <-> NADH + H+ + Benzoylformate in the cytosol. rxn02687 (EC 1.1.1.379, 1.2.1.-), encoded by 1590_._221_._peg_._2649.
- ATP + Volemulose <-> ADP + Sedoheptulose 1-phosphate in the cytosol. ATP:sedoheptulose 1-phosphotransferase (EC 2.7.1.3), encoded by 1590_._221_._peg_._1878.
- NADH + 2 H+ + Riboflavin <-> NAD + Reduced riboflavin in the cytosol. reduced-riboflavin:NAD+ oxidoreductase (EC 1.5.1.30, 1.5.1.41), encoded by 1590_._221_._peg_._2499.
- H+ + ALCTT -> CO2 + ACTN in the cytosol. 2-Acetolactate carboxy-lyase (EC 4.1.1.5), encoded by 1590_._221_._peg_._1082.
- NAD + TTP <-> NADP + H+ + dTDP in the cytosol. NAD kinase (dTTP) (EC 2.7.1.23), encoded by 1590_._221_._peg_._966.
- H2O + gly-pro-L -> Glycine + L-Proline in the cytosol. methionyl aminopeptidase, encoded by 1590_._221_._peg_._291 or 1590_._221_._peg_._2503.
- CTP + 1,2-diisotetradecanoyl-sn-glycerol 3-phosphate <-> PPi + H+ + CDP-1,2-diisotetradecanoylglycerol in the cytosol. isotetradecanoyl-phosphatidate cytidylyltransferase (EC 2.7.7.41), encoded by 1590_._221_._peg_._1102.
- L-Lactate + Ubiquinone-8 -> Pyruvate + Ubiquinol-8 in the cytosol. lactate oxidation (EC 1.1.2.3), encoded by 1590_._221_._peg_._2040 or 1590_._221_._peg_._2767 or 1590_._221_._peg_._381 or 1590_._221_._peg_._450 or 1590_._221_._peg_._683.
- TPP + ALCTT <-> Pyruvate + 2-Hydroxyethyl-ThPP in the cytosol. 2-Acetolactate pyruvate-lyase (carboxylating) (EC 2.2.1.6), encoded by 1590_._221_._peg_._1964.
- H2O + H+ + Biuret <-> CO2 + NH3 + Urea in the cytosol. Biuret amidohydrolase (EC 3.5.1.84), encoded by 1590_._221_._peg_._1207 or 1590_._221_._peg_._738.
- D-Ribose <-> D-Ribulose in the cytosol. D-ribose aldose-ketose-isomerase (EC 5.3.1.20), encoded by 1590_._221_._peg_._2449.
- 24 ATP + 24 D-Alanine + Isopentadecanoyllipoteichoic acid (n=24), linked, unsubstituted -> 24 PPi + 24 AMP + 48 H+ + Isopentadecanoyllipoteichoic acid (n=24), linked, D-alanine substituted in the cytosol. isopentadecanoyl-lipoteichoic acid synthesis (n=24), unlinked, D-alanine substituted, encoded by 1590_._221_._peg_._1072.
- NADH + H+ + 14-methyl-trans-pentadec-2-enoyl-ACP -> NAD + 14-methyl-pentadecanoyl-ACP in the cytosol. 14-methyl-trans-pentadec-2-enoyl-ACP:NAD+ oxidoreductase (A-specific) (EC 1.3.1.0), encoded by 1590_._221_._peg_._2129.
- ATP + NH3 + Undecaprenyl-diphospho-N-acetylmuramoyl-(N-acetylglucosamine)-L-alanyl-D-glutamyl-L-lysyl-D-alanyl-D-alanine -> ADP + Phosphate + H+ + Undecaprenyl-diphospho-N-acetylmuramoyl-(N-acetylglucosamine)-L-alanyl-D-glutaminyl-L-lysyl-D-alanyl-D-alanine in the cytosol. Undecaprenyl-diphospho-N-acetylmuramoyl-(N-acetylglucosamine)- (EC 6.3.1.2), encoded by 1590_._221_._peg_._2516.
- NADH + H+ + 10-methyl-trans-undec-2-enoyl-ACP -> NAD + 10-methyl-undecanoyl-ACP in the cytosol. 10-methyl-trans-undec-2-enoyl-ACP:NAD+ oxidoreductase (A-specific) (EC 1.3.1.0), encoded by 1590_._221_._peg_._2129.
- Malonyl-acyl-carrierprotein- + 10-methyl-undecanoyl-ACP -> CO2 + ACP + 12-methyl-3-oxo-tridecanoyl-ACP in the cytosol. 10-methyl-undecanoyl-ACP:malonyl-[acyl-carrier-protein] C-acyltransferase (decarboxylating) (EC 2.3.1.0), encoded by (1590_._221_._peg_._2119 or 1590_._221_._peg_._2824) and 1590_._221_._peg_._2123.
- NADH + H+ + 6-methyl-trans-hept-2-enoyl-ACP -> NAD + 6-methyl-heptanoyl-ACP in the cytosol. 6-methyl-trans-hept-2-enoyl-ACP:NAD+ oxidoreductase (A-specific) (EC 1.3.1.0), encoded by 1590_._221_._peg_._2129.
- Malonyl-acyl-carrierprotein- + 6-methyl-heptanoyl-ACP -> CO2 + ACP + 8-methyl-3-oxo-nonanoyl-ACP in the cytosol. 6-methyl-heptanoyl-ACP:malonyl-[acyl-carrier-protein] C-acyltransferase (decarboxylating) (EC 2.3.1.0), encoded by (1590_._221_._peg_._2119 or 1590_._221_._peg_._2824) and 1590_._221_._peg_._2123.
- H+ + dATP + GMP <-> GDP + dADP in the cytosol. guanylate kinase (GMP:dATP), encoded by 1590_._221_._peg_._2487.
- NAD + 5beta-Cholestane-3alpha,7alpha,26-triol <-> NADH + H+ + 3alpha,7alpha-Dihydroxy-5beta-cholestan-26-al in the cytosol. rxn03282 (EC 1.1.1.1), encoded by 1590_._221_._peg_._1307 or 1590_._221_._peg_._2114 or 1590_._221_._peg_._2638 or 1590_._221_._peg_._357 or 1590_._221_._peg_._57 or 1590_._221_._peg_._935.
- H2O + Brachiose -> 2 D-Glucose in the cytosol. Isomaltose 6-alpha-D-glucanohydrolase (EC 3.2.1.10), encoded by 1590_._221_._peg_._225 or 1590_._221_._peg_._239 or 1590_._221_._peg_._242.
- -> RNA transcription in the cytosol. RNA transcription, encoded by 1590_._221_._peg_._1095 and 1590_._221_._peg_._112 and 1590_._221_._peg_._113 and 1590_._221_._peg_._1975 and 1590_._221_._peg_._1976 and 1590_._221_._peg_._2007 and 1590_._221_._peg_._2391 and 1590_._221_._peg_._2469 and 1590_._221_._peg_._79.
- 2 PPi + 2 H+ + Dehydrosqualene -> 2 Farnesyldiphosphate in the cytosol. farnesyl-diphosphate:farnesyl-diphosphate farnesyltransferase (4,4'-diapophytoene forming) (EC 2.5.1.96), encoded by 1590_._221_._peg_._1578.
- H2O + N-Methylhexanamide <-> Methanamine + Hexanoate in the cytosol. N-Methylhexanamide amidohydrolase (EC 3.5.1.39), encoded by 1590_._221_._peg_._2813.
- CTP + 1,2-didodecanoyl-sn-glycerol 3-phosphate <-> PPi + H+ + CDP-1,2-didodecanoylglycerol in the cytosol. CDP-diacylglycerol synthetase (n-C12:0) (EC 2.7.7.41), encoded by 1590_._221_._peg_._1102.
- alpha-D-Hexose 1-phosphate <-> alpha-D-Hexose 6-phosphate in the cytosol. alpha-D-Hexose 1-phosphate 1,6-phosphomutase (EC 5.4.2.2), encoded by 1590_._221_._peg_._107 or 1590_._221_._peg_._134.
- H2O + NAD + Aminoacetaldehyde -> NADH + Glycine + 2 H+ in the cytosol. aldehyde dehydrogenase (aminoacetaldehyde, NAD), encoded by 1590_._221_._peg_._120.
- Acetyl-CoA + Maltose -> CoA + Acetyl-maltose in the cytosol. Acetyl-CoA:maltose O-acetyltransferase (EC 2.3.1.79), encoded by 1590_._221_._peg_._845.
- 24 ATP + 24 D-Alanine + Isotetradecanoyllipoteichoic acid (n=24), linked, unsubstituted -> 24 PPi + 24 AMP + 48 H+ + Isotetradecanoyllipoteichoic acid (n=24), linked, D-alanine substituted in the cytosol. isotetradecanoyl-lipoteichoic acid synthesis (n=24), unlinked, D-alanine substituted, encoded by 1590_._221_._peg_._1072.
- H2O + Ala-Leu -> L-Alanine + L-Leucine in the cytosol. aminopeptidase (EC 3.4.13.18), encoded by 1590_._221_._peg_._291 or 1590_._221_._peg_._2503.
- NAD + Secondary alcohol <-> NADH + H+ + Ketone in the cytosol. Secondary_alcohol:NAD+ oxidoreductase (EC 1.1.1.1), encoded by 1590_._221_._peg_._1307 or 1590_._221_._peg_._2114 or 1590_._221_._peg_._2638 or 1590_._221_._peg_._357 or 1590_._221_._peg_._57 or 1590_._221_._peg_._935.
- 24 UDP-glucose + Myristoyllipoteichoic acid (n=24), linked, unsubstituted <-> 24 UDP + Myristoyllipoteichoic acid (n=24), linked, glucose substituted in the cytosol. myristoyl-lipoteichoic acid synthesis (n=24), linked, glucose substituted (EC 2.4.1.52), encoded by 1590_._221_._peg_._1629 or 1590_._221_._peg_._1630 or 1590_._221_._peg_._1631 or 1590_._221_._peg_._1664.
- -> Protein biosynthesis in the cytosol. Protein biosynthesis, encoded by (1590_._221_._peg_._1923 or 1590_._221_._peg_._2184) and (1590_._221_._peg_._1970 or 1590_._221_._peg_._486) and (1590_._221_._peg_._2528 or 1590_._221_._peg_._2848) and 1590_._221_._peg_._1107 and 1590_._221_._peg_._1152 and 1590_._221_._peg_._1153 and 1590_._221_._peg_._1154 and 1590_._221_._peg_._1493 and 1590_._221_._peg_._1625 and 1590_._221_._peg_._1978 and 1590_._221_._peg_._1979 and 1590_._221_._peg_._1982 and 1590_._221_._peg_._1983 and 1590_._221_._peg_._1984 and 1590_._221_._peg_._1985 and 1590_._221_._peg_._1986 and 1590_._221_._peg_._1987 and 1590_._221_._peg_._1988 and 1590_._221_._peg_._1989 and 1590_._221_._peg_._1990 and 1590_._221_._peg_._1991 and 1590_._221_._peg_._1992 and 1590_._221_._peg_._1993 and 1590_._221_._peg_._1994 and 1590_._221_._peg_._1995 and 1590_._221_._peg_._1996 and 1590_._221_._peg_._1997 and 1590_._221_._peg_._1998 and 1590_._221_._peg_._1999 and 1590_._221_._peg_._2000 and 1590_._221_._peg_._2001 and 1590_._221_._peg_._2005 and 1590_._221_._peg_._2006 and 1590_._221_._peg_._2008 and 1590_._221_._peg_._2020 and 1590_._221_._peg_._2021 and 1590_._221_._peg_._2393 and 1590_._221_._peg_._2394 and 1590_._221_._peg_._2401 and 1590_._221_._peg_._2408 and 1590_._221_._peg_._2409 and 1590_._221_._peg_._2460 and 1590_._221_._peg_._2464 and 1590_._221_._peg_._2475 and 1590_._221_._peg_._2483 and 1590_._221_._peg_._2504 and 1590_._221_._peg_._2506 and 1590_._221_._peg_._2539 and 1590_._221_._peg_._2540 and 1590_._221_._peg_._2573 and 1590_._221_._peg_._2574 and 1590_._221_._peg_._2576 and 1590_._221_._peg_._2788 and 1590_._221_._peg_._2796 and 1590_._221_._peg_._2841 and 1590_._221_._peg_._2842 and 1590_._221_._peg_._2853 and 1590_._221_._peg_._2854 and 1590_._221_._peg_._438 and 1590_._221_._peg_._443 and 1590_._221_._peg_._477 and 1590_._221_._peg_._513 and 1590_._221_._peg_._533 and 1590_._221_._peg_._615 and 1590_._221_._peg_._762 and 1590_._221_._peg_._763 and 1590_._221_._peg_._80 and 1590_._221_._peg_._87 and 1590_._221_._peg_._880 and 1590_._221_._peg_._89 and 1590_._221_._peg_._91 and 1590_._221_._peg_._972 and 1590_._221_._peg_._995.
- H2O + NAD + Glyoxalate <-> NADH + 2 H+ + Oxalate in the cytosol. aldehyde dehydrogenase (glyoxylate, NAD), encoded by 1590_._221_._peg_._120.
- CTP + 1,2-dihexadec-9-enoyl-sn-glycerol 3-phosphate <-> PPi + H+ + CDP-1,2-dihexadec-9-enoylglycerol in the cytosol. CDP-diacylglycerol synthetase (n-C16:1) (EC 2.7.7.41), encoded by 1590_._221_._peg_._1102.
- CTP + 1,2-dianteisopentadecanoyl-sn-glycerol 3-phosphate <-> PPi + H+ + CDP-1,2-dianteisopentadecanoylglycerol in the cytosol. anteisopentadecanoyl-phosphatidate cytidylyltransferase (EC 2.7.7.41), encoded by 1590_._221_._peg_._1102.
- 24 ATP + 24 D-Alanine + Palmitoyllipoteichoic acid (n=24), linked, unsubstituted -> 24 PPi + 24 AMP + 48 H+ + Palmitoyllipoteichoic acid (n=24), linked, D-alanine substituted in the cytosol. palmitoyl-lipoteichoic acid synthesis (n=24), unlinked, D-alanine substituted, encoded by 1590_._221_._peg_._1072.
- 24 ATP + 24 D-Alanine + Isohexadecanoyllipoteichoic acid (n=24), linked, unsubstituted -> 24 PPi + 24 AMP + 48 H+ + Isohexadecanoyllipoteichoic acid (n=24), linked, D-alanine substituted in the cytosol. isohexadecanoyl-lipoteichoic acid synthesis (n=24), unlinked, D-alanine substituted, encoded by 1590_._221_._peg_._1072.
- 5 H2O + Dextrin -> 6 D-Glucose in the cytosol. Maltodextrin glucosidase (dextrin), encoded by 1590_._221_._peg_._225 or 1590_._221_._peg_._239 or 1590_._221_._peg_._242.
- 24 UDP-glucose + Anteisopentadecanoyllipoteichoic acid (n=24), linked, unsubstituted <-> 24 UDP + Anteisopentadecanoyllipoteichoic acid (n=24), linked, glucose substituted in the cytosol. anteisopentadecanoyl-lipoteichoic acid synthesis (n=24), linked, glucose substituted (EC 2.4.1.52), encoded by 1590_._221_._peg_._1629 or 1590_._221_._peg_._1630 or 1590_._221_._peg_._1631 or 1590_._221_._peg_._1664.
- UDP-glucosamine <-> UDP-galactosamine in the cytosol. UDPglucosamine 4-epimerase (EC 5.1.3.16), encoded by 1590_._221_._peg_._1726 or 1590_._221_._peg_._2107 or 1590_._221_._peg_._2938 or 1590_._221_._peg_._3025 or 1590_._221_._peg_._781.
- H2O + Arbutin-6P <-> D-glucose-6-phosphate + Quinol in the cytosol. Arbutin 6-phosphate glucohydrolase (EC 3.2.1.86), encoded by 1590_._221_._peg_._1271 or 1590_._221_._peg_._1379 or 1590_._221_._peg_._2996 or 1590_._221_._peg_._3227 or 1590_._221_._peg_._3228 or 1590_._221_._peg_._527 or 1590_._221_._peg_._625 or 1590_._221_._peg_._869 or 1590_._221_._peg_._870.
- Phosphate + Trehalose 6-phosphate <-> D-glucose-6-phosphate + beta-D-Glucose 1-phosphate in the cytosol. trehalose 6-phosphate:phosphate b-D-glucosyltransferase (EC 2.4.1.216), encoded by 1590_._221_._peg_._108.
- H2O + Salicin-6P -> D-glucose-6-phosphate + Saligenin in the cytosol. 6-phospho-beta-glucosidase, encoded by 1590_._221_._peg_._1271 or 1590_._221_._peg_._1379 or 1590_._221_._peg_._2996 or 1590_._221_._peg_._3227 or 1590_._221_._peg_._3228 or 1590_._221_._peg_._527 or 1590_._221_._peg_._625 or 1590_._221_._peg_._869 or 1590_._221_._peg_._870.
- Citrate <-> Acetate + Oxaloacetate in the cytosol. citrate oxaloacetate-lyase (forming acetate from the pro-S carboxymethyl group of citrate) (EC 4.1.3.6), encoded by 1590_._221_._peg_._2046 or 1590_._221_._peg_._2047 or 1590_._221_._peg_._2045.
- ATP + Phycite <-> ADP + D-Erythritol 4-phosphate in the cytosol. ATP:erythritol 4-phosphotransferase (EC 2.7.1.27), encoded by 1590_._221_._peg_._1814 or 1590_._221_._peg_._398.
- hexadecanoyl-acp + Malonyl-acyl-carrierprotein- -> CO2 + ACP + 3-Oxooctodecanoyl-ACP in the cytosol. 3-Oxooctodecanoyl-ACP:malonyl-[acyl-carrier-protein] C-acyltransferase (decarboxylating) (EC 2.3.1.0), encoded by (1590_._221_._peg_._2119 or 1590_._221_._peg_._2824) and 1590_._221_._peg_._2123.
- H2O + 5-Hydroxyisourate -> CO2 + H+ + (R)-Allantoin in the cytosol. rxn04132, no gene assigned.
- L-Lactate + Menaquinone 8 -> Pyruvate + Menaquinol 8 in the cytosol. L-Lactate dehydrogenase (menaquinone) (EC 1.1.2.3), encoded by 1590_._221_._peg_._2040 or 1590_._221_._peg_._2767 or 1590_._221_._peg_._381 or 1590_._221_._peg_._450 or 1590_._221_._peg_._683.
- 24 ATP + 24 D-Alanine + Anteisopentadecanoyllipoteichoic acid (n=24), linked, unsubstituted -> 24 PPi + 24 AMP + 47 H+ + Anteisopentadecanoyllipoteichoic acid (n=24), linked, D-alanine substituted in the cytosol. anteisopentadecanoyl-lipoteichoic acid synthesis (n=24), unlinked, D-alanine substituted, encoded by 1590_._221_._peg_._1072.
- H2O + Se-Adenosylselenohomocysteine <-> Adenosine + Selenohomocysteine in the cytosol. Se-Adenosylselenohomocysteine hydrolase (EC 3.3.1.1), encoded by 1590_._221_._peg_._2446.
- L-Serine + Selenohomocysteine <-> H2O + Selenocystathionine in the cytosol. L-Serine hydro-lyase (adding homocysteine) (EC 4.2.1.22), encoded by 1590_._221_._peg_._290.
- ATP + Protein histidine <-> ADP + H+ + Protein N-pros-phosphohistidine in the cytosol. ATP:protein-L-histidine N(pi)-phosphotransferase (EC 2.7.13.1), encoded by 1590_._221_._peg_._1526 or 1590_._221_._peg_._257 or 1590_._221_._peg_._337.
- 24 UDP-glucose + Isotetradecanoyllipoteichoic acid (n=24), linked, unsubstituted <-> 24 UDP + Isotetradecanoyllipoteichoic acid (n=24), linked, glucose substituted in the cytosol. isotetradecanoyl-lipoteichoic acid synthesis (n=24), linked, glucose substituted (EC 2.4.1.52), encoded by 1590_._221_._peg_._1629 or 1590_._221_._peg_._1630 or 1590_._221_._peg_._1631 or 1590_._221_._peg_._1664.
- CTP + 1,2-dioctadec-11-enoyl-sn-glycerol 3-phosphate <-> PPi + H+ + CDP-1,2-dioctadec-11-enoylglycerol in the cytosol. CDP-diacylglycerol synthetase (n-C18:1) (EC 2.7.7.41), encoded by 1590_._221_._peg_._1102.
- CMP-N-acetylneuraminate + GM2 <-> CMP + H+ + GD2 in the cytosol. rxn06750 (EC 2.4.99.8), encoded by 1590_._221_._peg_._2496.
- CTP + 1,2-dihexadecanoyl-sn-glycerol 3-phosphate <-> PPi + H+ + CDP-1,2-dihexadecanoylglycerol in the cytosol. CDP-diacylglycerol synthetase (n-C16:0) (EC 2.7.7.41), encoded by 1590_._221_._peg_._1102.
- Isopentenyldiphosphate + pendp -> PPi + H+ + all-trans-Hexaprenyl diphosphate in the cytosol. PPTT (EC 2.5.1.-, 2.5.1.33), encoded by (1590_._221_._peg_._1142 or 1590_._221_._peg_._2009) or 1590_._221_._peg_._2010.
- Isopentenyldiphosphate + all-trans-Hexaprenyl diphosphate -> PPi + H+ + all-trans-Heptaprenyl diphosphate in the cytosol. trans-hexaprenyltranstransferase (EC 2.5.1.-, 2.5.1.30), encoded by (1590_._221_._peg_._1142 or 1590_._221_._peg_._2009) and 1590_._221_._peg_._2010.
- Isopentenyldiphosphate + all-trans-Heptaprenyl diphosphate -> PPi + H+ + Farnesylfarnesylgeraniol in the cytosol. rxn12008 (EC 2.5.1.-), no gene assigned.
- NADH + H+ + 4-methyl-trans-pent-2-enoyl-ACP -> NAD + 4-methyl-pentanoyl-ACP in the cytosol. 4-methyl-trans-pent-2-enoyl-ACP:NAD+ oxidoreductase (A-specific) (EC 1.3.1.0), encoded by 1590_._221_._peg_._2129.
- Malonyl-acyl-carrierprotein- + 4-methyl-pentanoyl-ACP -> CO2 + ACP + 6-methyl-3-oxo-heptanoyl-ACP in the cytosol. 4-methyl-pentanoyl-ACP:malonyl-[acyl-carrier-protein] C-acyltransferase (decarboxylating) (EC 2.3.1.0), encoded by (1590_._221_._peg_._2119 or 1590_._221_._peg_._2824) and 1590_._221_._peg_._2123.
- NADH + H+ + 12-methyl-trans-tridec-2-enoyl-ACP -> NAD + 12-methyl-tridecanoyl-ACP in the cytosol. 12-methyl-trans-tridec-2-enoyl-ACP:NAD+ oxidoreductase (A-specific) (EC 1.3.1.0), encoded by 1590_._221_._peg_._2129.
- Malonyl-acyl-carrierprotein- + 12-methyl-tridecanoyl-ACP -> CO2 + ACP + 14-methyl-3-oxo-pentadecanoyl-ACP in the cytosol. 12-methyl-tridecanoyl-ACP:malonyl-[acyl-carrier-protein] C-acyltransferase (decarboxylating) (EC 2.3.1.0), encoded by (1590_._221_._peg_._2119 or 1590_._221_._peg_._2824) and 1590_._221_._peg_._2123.
- Protein serine <-> [Protein]-D-serine in the cytosol. [Protein]-L-serine epimerase (EC 5.1.1.16), encoded by 1590_._221_._peg_._1501.
- ADP + ribose-5-phosphate <-> Phosphate + ADPribose in the cytosol. ADP:D-ribose-5-phosphate adenylyltransferase (EC 2.7.7.35), encoded by 1590_._221_._peg_._681.
- CMP-N-acetylneuraminate + alpha-N-Acetylneuraminyl-2,3-beta-D-galactosyl-R <-> CMP + H+ + alpha-N-Acetylneuraminyl-2,8-alpha-N-acetylneuraminyl-2,3-beta-D- galactosyl-R in the cytosol. CMP-N-acetylneuraminate:alpha-N-acetylneuraminyl-2,3-beta-D-galactoside alpha-2,8-N-acetylneuraminyltransferase (EC 2.4.99.8), encoded by 1590_._221_._peg_._2496.
- 24 UDP-glucose + Isohexadecanoyllipoteichoic acid (n=24), linked, unsubstituted <-> 24 UDP + Isohexadecanoyllipoteichoic acid (n=24), linked, glucose substituted in the cytosol. isohexadecanoyl-lipoteichoic acid synthesis (n=24), linked, glucose substituted (EC 2.4.1.52), encoded by 1590_._221_._peg_._1629 or 1590_._221_._peg_._1630 or 1590_._221_._peg_._1631 or 1590_._221_._peg_._1664.
- 3-Lysolecithin <-> 2-Lysolecithin in the cytosol. Lysolecithin 2,3-acylmutase (EC 5.4.1.1), encoded by 1590_._221_._peg_._1800.
- ADP + beta-L-Aldose 1-phosphate <-> Phosphate + H+ + ADP-aldose in the cytosol. ADP:alpha-D-aldose-1-phosphate adenylyltransferase (EC 2.7.7.36), encoded by 1590_._221_._peg_._606.
- CTP + 1,2-diisopentadecanoyl-sn-glycerol 3-phosphate <-> PPi + H+ + CDP-1,2-diisopentadecanoylglycerol in the cytosol. isopentadecanoyl-phosphatidate cytidylyltransferase (EC 2.7.7.41), encoded by 1590_._221_._peg_._1102.
- NAD + Dihydrolipoamide <-> NADH + H+ + Lipoamide in the cytosol. Dihydrolipoamide:NAD+ oxidoreductase (EC 1.8.1.4), encoded by 1590_._221_._peg_._742.
- H2O + cellobiose 6-phoshate -> D-Glucose + D-glucose-6-phosphate in the cytosol. 6-phospho-beta-D-glucosyl-(1->4)-D-glucose 6-phosphoglucohydrolase (EC 3.2.1.86), encoded by (1590_._221_._peg_._1271 or 1590_._221_._peg_._1379 or 1590_._221_._peg_._2996 or 1590_._221_._peg_._3227 or 1590_._221_._peg_._3228 or 1590_._221_._peg_._527 or 1590_._221_._peg_._625 or 1590_._221_._peg_._869 or 1590_._221_._peg_._870) or (1590_._221_._peg_._1271 or 1590_._221_._peg_._1379 or 1590_._221_._peg_._2996 or 1590_._221_._peg_._3227 or 1590_._221_._peg_._3228 or 1590_._221_._peg_._527 or 1590_._221_._peg_._625 or 1590_._221_._peg_._869 or 1590_._221_._peg_._870).
- NADH + H+ + 8-methyl-trans-non-2-enoyl-ACP -> NAD + 8-methyl-nonanoyl-ACP in the cytosol. 8-methyl-trans-non-2-enoyl-ACP:NAD+ oxidoreductase (A-specific) (EC 1.3.1.0), encoded by 1590_._221_._peg_._2129.
- Malonyl-acyl-carrierprotein- + 8-methyl-nonanoyl-ACP -> CO2 + ACP + 10-methyl-3-oxo-undecanoyl-ACP in the cytosol. 8-methyl-nonanoyl-ACP:malonyl-[acyl-carrier-protein] C-acyltransferase (decarboxylating) (EC 2.3.1.0), encoded by (1590_._221_._peg_._2119 or 1590_._221_._peg_._2824) and 1590_._221_._peg_._2123.
- ATP + NH3 + Undecaprenyl-diphospho-N-acetylmuramoyl--N-acetylglucosamine-L-ala-D-glu-meso-2-6-diaminopimeloyl-D-ala-D-ala -> ADP + Phosphate + H+ + Undecaprenyl-diphospho-N-acetylmuramoyl-(N-acetylglucosamine)-L-alanyl-D-glutaminyl-meso-2,6-diaminopimeloyl-D-alanyl-D-alanine in the cytosol. Undecaprenyl-diphospho-N-acetylmuramoyl-(N-acetylglucosamine)- (EC 6.3.1.2), encoded by 1590_._221_._peg_._2516.
- AMP + Triphosphate <-> ADP + PPi in the cytosol. adenylate kinase (Inorganic triphosphate), encoded by 1590_._221_._peg_._2003.
- H2O + 5-Hydroxyisourate -> CO2 + H+ + Allantoin in the cytosol. rxn04133, no gene assigned.
- H2O + Acetamide -> NH3 + Acetate in the cytosol. Acetamide amidohydrolase (EC 3.5.1.4), encoded by 1590_._221_._peg_._534.
- H2O2 + trdrd -> 2 H2O + trdox in the cytosol. hydrogen peroxide reductase (thioredoxin) (EC 1.11.1.-), encoded by Thioredoxin or Thioredoxin or Thioredoxin.
- NADH + H+ + trans-Octodec-2-enoyl-ACP -> NAD + Octodecanoyl-ACP in the cytosol. trans-Octodec-2-enoyl-ACP:NAD+ oxidoreductase (A-specific) (EC 1.3.1.0), encoded by 1590_._221_._peg_._2129.
- CTP + 1,2-ditetradecanoyl-sn-glycerol 3-phosphate <-> PPi + H+ + CDP-1,2-ditetradecanoylglycerol in the cytosol. CDP-diacylglycerol synthetase (n-C14:0) (EC 2.7.7.41), encoded by 1590_._221_._peg_._1102.
- 2-Dehydropantoate <-> Formaldehyde + 3-Methyl-2-oxobutanoate in the cytosol. 2-dehydropantoate formaldehyde-lyase (3-methyl-2-oxobutanoate-forming) (EC 2.1.2.11, 4.1.2.12), encoded by 1590_._221_._peg_._3176.
- NAD + Formaldehyde + Mycothiol <-> NADH + H+ + S-Formylmycothiol in the cytosol. formaldehyde:NAD+ oxidoreductase (mycothiol-formylating) (EC 1.2.1.-, 1.2.1.66), encoded by 1590_._221_._peg_._2649.
- H2O + Aryl dialkyl phosphate <-> H+ + Phenol + Dialkyl phosphate in the cytosol. rxn11584 (EC 3.1.8.1), encoded by 1590_._221_._peg_._2940.
- H+ + ocdca + Glycerophosphoglycerol -> H2O + 2-Acyl-sn-glycero-3-phosphoglycerol octadecanoyl in the cytosol. Lysophospholipase L2 (2-acylglycerophosphoglycerol, n-C18:0) (EC 3.1.1.5), no gene assigned.
- H+ + ocdca + 2-Acyl-sn-glycero-3-phosphoglycerol octadecanoyl -> H2O + Phosphatidylglycerol dioctadecanoyl in the cytosol. Phospholipase A1 (phosphatidylglycerol, n-C18:0) (periplasm) (EC 3.1.1.32), no gene assigned.
- 2 Phosphatidylglycerol dioctadecanoyl -> Glycerol + Stearoylcardiolipin (B. subtilis) in the cytosol. stearoyl-cardiolipin synthase, no gene assigned.
- H2O + Adenosine 3-5-bisphosphate -> Phosphate + AMP in the cytosol. Adenosine 3',5'-bisphosphate 3'-phosphohydrolase (EC 3.1.3.7), no gene assigned.
- O2 + 2 2-Octaprenylphenol -> 2 2-Octaprenyl-6-hydroxyphenol in the cytosol. 2-octaprenylphenol hydroxylase, no gene assigned.
- 45 CDPglycerol + N-Acetyl-beta-D-mannosaminyl-1,4-N-acetyl-D- glucosaminyldiphosphoundecaprenol -> 45 CMP + 45 H+ + Prenol-45n teichoic acid in the cytosol. CDP-glycerol:poly(glycerophosphate) glycerophosphotransferase (EC 2.7.8.12), no gene assigned.
- 45 UDP-glucose + Prenol-45n teichoic acid <-> 45 UDP + Prenol-45n teichoic acid-glucose substituted in the cytosol. Poly(glycerol-phosphate) alpha-glucosyltransferase (EC 2.4.1.52), encoded by 1590_._221_._peg_._1629 or 1590_._221_._peg_._1630 or 1590_._221_._peg_._1631 or 1590_._221_._peg_._1664.
- 45 ATP + 45 D-Alanine + Prenol-45n teichoic acid -> 45 PPi + 45 AMP + 90 H+ + Prenol-45n teichoic acid-alanine substituted in the cytosol. D-alanine-poly(phosphoribitol) ligase (EC 6.1.1.13), encoded by 1590_._221_._peg_._1072 and 1590_._221_._peg_._1074 and 1590_._221_._peg_._1075.
- H2O + 30 UDP-glucose + 30 UDP-N-acetyl-D-galactosamine -> 30 UDP + 30 H+ + 30 UMP + tcam in the cytosol. TECA4S, no gene assigned.
- O2 + 2-Octaprenyl-6-methoxyphenol -> H2O + 2-Octaprenyl-6-methoxy-1,4-benzoquinone in the cytosol. 2-octaprenyl-6-methoxyphenol hydroxylase, no gene assigned.
- S-Adenosyl-L-methionine + Tetrahydropteroyltri-L-glutamate -> S-Adenosyl-homocysteine + H+ + 5-Methyltetrahydropteroyltri-L-glutamate in the cytosol. Methyltransferase (EC 2.1.1.-), encoded by 1590_._221_._peg_._2287 or 1590_._221_._peg_._604.
- S-Adenosyl-L-methionine + Phospholipid olefinic fatty acid <-> S-Adenosyl-homocysteine + H+ + Phospholipid methylene fatty acid in the cytosol. S-Adenosyl-L-methionine:unsaturated-phospholipid methyltransferase (methenylating) (EC 2.1.1.16), encoded by 1590_._221_._peg_._3067.
- S-Adenosyl-homocysteine + H+ + Menaquinone 7 -> S-Adenosyl-L-methionine + 2dmmq7 in the cytosol. S-adenosylmethione:2-demthylmenaquinone methyltransferase (menaquinone 7), no gene assigned.
- NADH + CO2 + PPi + H+ + 2dmmq7 -> NAD + 1-4-Dihydroxy-2-naphthoate + all-trans-Heptaprenyl diphosphate in the cytosol. 1,4-dihydroxy-2-naphthoate octaprenyltransferase, no gene assigned.
- ADP + Glucose-1-phosphate <-> Phosphate + ADPglucose in the cytosol. ADP:alpha-D-aldose-1-phosphate adenylyltransferase (EC 2.7.7.36), encoded by 1590_._221_._peg_._606.
- ADPglucose + glycogen(n-1) <-> ADP + Glycogen in the cytosol. glycogen synthase (ADPGlc) (EC 2.4.1.21), encoded by 1590_._221_._peg_._102.
- Phosphate + Glycogen <-> Glucose-1-phosphate + glycogen(n-1) in the cytosol. 1,4-alpha-glucan-branching enzyme, encoded by 1590_._221_._peg_._103.
- ATP + H2CO3 + Holo-[carboxylase] <-> ADP + Phosphate + H+ + Carboxybiotin-carboxyl-carrier protein in the cytosol. biotin-carboxyl-carrier-protein:carbon-dioxide ligase (ADP-forming) (EC 6.3.4.14), encoded by (1590_._221_._peg_._1831 or 1590_._221_._peg_._365) and (1590_._221_._peg_._2126 or 1590_._221_._peg_._2826).
- Acetyl-CoA + Carboxybiotin-carboxyl-carrier protein -> Malonyl-CoA + Holo-[carboxylase] in the cytosol. Acetyl-CoA:carbon-dioxide ligase (ADP-forming) (EC 6.4.1.2), encoded by (1590_._221_._peg_._2127 or 1590_._221_._peg_._2827) and (1590_._221_._peg_._2128 or 1590_._221_._peg_._2828).